Microbial metabolism in diverse environments - Thioclava electrotropha (part 2 of 3)
KEGG pathway tec01120
Organism: Thioclava electrotropha (Prokaryotes > Bacteria > Alphaproteobacteria > Thioclava)
Derived from the reference map by orthology, which does not show that the pathway is active here.

[Catechol ortho-cleavage, catechol => 3-oxoadipate (module M00568, partly present)]
3. (S)-5-Oxo-2,5-dihydrofuran-2-acetate <=> 2-Oxo-2,3-dihydrofuran-5-acetate. Reaction R06990. No gene is listed for this step.
4. 2-Oxo-2,3-dihydrofuran-5-acetate <=> 3-Oxoadipate. 2-Oxo-2,3-dihydrofuran-5-acetate + H2O <=> 3-Oxoadipate (R02991, EC 3.1.1.24). Catalysed by 3-oxoadipate enol-lactonase: pcaD (AKL02_008230), pcaD (AKL02_012285).

[Galacturonate degradation, bacteria, galacturonate => pyruvate + glyceraldehyde-3P (module M00631, partly present)]
1. D-Galacturonate <=> D-Tagaturonate (R01983, EC 5.3.1.12). Catalysed by glucuronate isomerase: uxaC (AKL02_003705).
2. D-Tagaturonate <=> D-Altronate. Reaction R02555. No gene is listed for this step.
3. D-Altronate <=> 2-Dehydro-3-deoxy-D-gluconate. Reaction R01540. No gene is listed for this step.
4. 2-Dehydro-3-deoxy-D-gluconate <=> 2-Dehydro-3-deoxy-6-phospho-D-gluconate. ATP + 2-Dehydro-3-deoxy-D-gluconate <=> ADP + 2-Dehydro-3-deoxy-6-phospho-D-gluconate (R01541, EC 2.7.1.45). Catalysed by 2-dehydro-3-deoxygluconokinase: AKL02_000170, AKL02_003755, AKL02_018120.
5. 2-Dehydro-3-deoxy-6-phospho-D-gluconate <=> Pyruvate + D-Glyceraldehyde 3-phosphate. Reaction R05605 (eda), as in step 4 of module M00008.

[Ectoine degradation, ectoine => aspartate (module M00919, partly present)]
1. Ectoine <=> N(alpha)-Acetyl-L-2,4-diaminobutyrate. Ectoine + H2O <=> N(alpha)-Acetyl-L-2,4-diaminobutyrate (R09800, EC 3.5.4.44). Catalysed by ectoine hydrolase: AKL02_015690.
2. N(alpha)-Acetyl-L-2,4-diaminobutyrate <=> L-2,4-Diaminobutanoate. Reaction R09801. No gene is listed for this step.
3. L-2,4-Diaminobutanoate <=> L-Aspartate 4-semialdehyde. Reaction R06977 (ectB, AKL02_010755), as in step 3 of module M00033.
4. L-Aspartate 4-semialdehyde <=> L-Aspartate. L-Aspartate 4-semialdehyde + NAD+ + H2O <=> L-Aspartate + NADH + H+ (R09805, EC 1.2.1.-). Catalysed by aspartate-semialdehyde dehydrogenase: AKL02_010750.

[Dimethylsulfoniopropionate (DMSP) degradation, demethylation pathway, DMSP => methanethiol (module M00990, partly present)]
1. S,S-Dimethyl-beta-propiothetin <=> 3-(Methylthio)propanoate. Reaction R10333. No gene is listed for this step.
2. 3-(Methylthio)propanoate <=> 3-(Methylthio)propanoyl-CoA. ATP + 3-(Methylthio)propanoate + CoA <=> AMP + Diphosphate + 3-(Methylthio)propanoyl-CoA (R10820, EC 6.2.1.44). Catalysed by 3-(methylthio)propionyl---CoA ligase: AKL02_000995.
3. 3-(Methylthio)propanoyl-CoA <=> 3-(Methylthio)acryloyl-CoA. 3-(Methylthio)propanoyl-CoA + Acceptor <=> 3-(Methylthio)acryloyl-CoA + Reduced acceptor (R11130, EC 1.3.99.41). Catalysed by 3-(methylsulfanyl)propanoyl-CoA dehydrogenase: AKL02_001040, AKL02_002920.
4. 3-(Methylthio)acryloyl-CoA <=> Methanethiol + Acetaldehyde. Reaction R10936. No gene is listed for this step.

[Further reactions]
  Crotonoyl-CoA <=> (S)-3-Hydroxybutanoyl-CoA. (S)-3-Hydroxybutanoyl-CoA <=> Crotonoyl-CoA + H2O (R03026, EC 4.2.1.17). Catalysed by 3-hydroxyacyl-CoA dehydrogenase / enoyl-CoA hydratase / 3-hydroxybutyryl-CoA epimerase: AKL02_001010.
  (S)-3-Hydroxybutanoyl-CoA <=> Acetoacetyl-CoA. (S)-3-Hydroxybutanoyl-CoA + NAD+ <=> Acetoacetyl-CoA + NADH + H+ (R01975, EC 1.1.1.35). Catalysed by 3-hydroxyacyl-CoA dehydrogenase / enoyl-CoA hydratase / 3-hydroxybutyryl-CoA epimerase: AKL02_001010; 3-hydroxyacyl-CoA dehydrogenase: AKL02_006685.
  Oxaloacetate + Acetyl-CoA <=> Citrate. Citrate + CoA <=> Acetyl-CoA + H2O + Oxaloacetate (R00351, EC 2.3.3.1). Catalysed by citrate synthase: gltA (AKL02_013710).
  Isocitrate <=> Oxalosuccinate. Isocitrate + NADP+ <=> Oxalosuccinate + NADPH + H+ (R01899, EC 1.1.1.42). Catalysed by isocitrate dehydrogenase: AKL02_010620, AKL02_010625.
  Oxalosuccinate <=> 2-Oxoglutarate. Oxalosuccinate <=> 2-Oxoglutarate + CO2 (R00268, EC 1.1.1.42). Catalysed by isocitrate dehydrogenase: AKL02_010620, AKL02_010625.
  2-Oxoglutarate <=> L-Glutamate. L-Glutamate + NADP+ + H2O <=> 2-Oxoglutarate + Ammonia + NADPH + H+ (R00248, EC 1.4.1.13, 1.4.1.4). Catalysed by glutamate dehydrogenase (NADP+): AKL02_004015; glutamate synthase (NADPH) large chain: gltB (AKL02_000075); glutamate synthase (NADPH) small chain: AKL02_000085.
  L-Lysine <=> 5-Aminopentanamide. L-Lysine + Oxygen <=> 5-Aminopentanamide + CO2 + H2O (R00449, EC 1.13.12.2). Catalysed by lysine 2-monooxygenase: AKL02_019605.
  5-Oxopentanoate <=> Glutarate. 5-Oxopentanoate + NAD+ + H2O <=> Glutarate + NADH + H+ (R02401, EC 1.2.1.20). Catalysed by succinate-semialdehyde dehydrogenase / glutarate-semialdehyde dehydrogenase: AKL02_001845, AKL02_009025, AKL02_016805, AKL02_019615.
  Glutaryl-CoA <=> Crotonoyl-CoA. Glutaryl-CoA + Electron-transferring flavoprotein <=> Crotonoyl-CoA + Reduced electron-transferring flavoprotein + CO2 (R02488, EC 1.3.8.6). Catalysed by glutaryl-CoA dehydrogenase: AKL02_001715.
  trans-Cinnamate <=> cis-3-(3-Carboxyethenyl)-3,5-cyclohexadiene-1,2-diol. trans-Cinnamate + Oxygen + NADH + H+ <=> cis-3-(3-Carboxyethenyl)-3,5-cyclohexadiene-1,2-diol + NAD+ (R06783, EC 1.14.12.19). Catalysed by 3-phenylpropionate/trans-cinnamate dioxygenase ferredoxin reductase component: AKL02_001120.
  Phenylacetic acid <=> Phenylacetyl-CoA. ATP + Phenylacetic acid + CoA <=> AMP + Diphosphate + Phenylacetyl-CoA (R02539, EC 6.2.1.30). Catalysed by phenylacetate-CoA ligase: AKL02_008505.
  2-(1,2-Epoxy-1,2-dihydrophenyl)acetyl-CoA <=> 2-Oxepin-2(3H)-ylideneacetyl-CoA (R09837, EC 5.3.3.18). Catalysed by 2-(1,2-epoxy-1,2-dihydrophenyl)acetyl-CoA isomerase: AKL02_016735.
  3-Oxo-5,6-dehydrosuberyl-CoA <=> 5-Carboxy-2-pentenoyl-CoA. 3-Oxo-5,6-dehydrosuberyl-CoA + CoA <=> 5-Carboxy-2-pentenoyl-CoA + Acetyl-CoA (R09839, EC 2.3.1.223). Catalysed by 2-(1,2-epoxy-1,2-dihydrophenyl)acetyl-CoA isomerase: AKL02_016735.
  5-Carboxy-2-pentenoyl-CoA <=> (3S)-3-Hydroxyadipyl-CoA. 5-Carboxy-2-pentenoyl-CoA + H2O <=> (3S)-3-Hydroxyadipyl-CoA (R06942, EC 4.2.1.17). Catalysed by 3-hydroxyacyl-CoA dehydrogenase / enoyl-CoA hydratase / 3-hydroxybutyryl-CoA epimerase: AKL02_001010.
  (3S)-3-Hydroxyadipyl-CoA <=> 3-Oxoadipyl-CoA. (3S)-3-Hydroxyadipyl-CoA + NAD+ <=> 3-Oxoadipyl-CoA + NADH + H+ (R06941, EC 1.1.1.157, 1.1.1.35). Catalysed by 3-hydroxybutyryl-CoA dehydrogenase: AKL02_018725; 3-hydroxyacyl-CoA dehydrogenase / enoyl-CoA hydratase / 3-hydroxybutyryl-CoA epimerase: AKL02_001010.
  3-Oxoadipyl-CoA <=> Succinyl-CoA. Succinyl-CoA + Acetyl-CoA <=> CoA + 3-Oxoadipyl-CoA (R00829, EC 2.3.1.16, 2.3.1.174). Catalysed by acetyl-CoA acyltransferase: AKL02_016740; 3-oxoadipyl-CoA thiolase: pcaF (AKL02_008225).
  Acetate <=> Acetyl phosphate. ATP + Acetate <=> ADP + Acetyl phosphate (R00315, EC 2.7.2.1). Catalysed by acetate kinase: AKL02_013165.
  Acetate <=> Acetyl-CoA. ATP + Acetate + CoA <=> AMP + Diphosphate + Acetyl-CoA (R00235, EC 6.2.1.1). Catalysed by acetyl-CoA synthetase: acsA (AKL02_004555), AKL02_011465, acs (AKL02_016510).
  Formate + Tetrahydrofolate <=> 10-Formyltetrahydrofolate. Tetrahydrofolate + Formate + ATP <=> ADP + Orthophosphate + 10-Formyltetrahydrofolate (R00943, EC 6.3.4.3). Catalysed by formate--tetrahydrofolate ligase: AKL02_002435.
  10-Formyltetrahydrofolate <=> 5,10-Methenyltetrahydrofolate. 5,10-Methenyltetrahydrofolate + H2O <=> 10-Formyltetrahydrofolate + H+ (R01655, EC 3.5.4.9). Catalysed by methylenetetrahydrofolate dehydrogenase (NADP+) / methenyltetrahydrofolate cyclohydrolase: AKL02_002445, folD (AKL02_002450).
  5,10-Methenyltetrahydrofolate <=> 5,10-Methylenetetrahydrofolate. 5,10-Methylenetetrahydrofolate + NADP+ <=> 5,10-Methenyltetrahydrofolate + NADPH (R01220, EC 1.5.1.5). Catalysed by methylenetetrahydrofolate dehydrogenase (NADP+) / methenyltetrahydrofolate cyclohydrolase: AKL02_002445, folD.
  5,10-Methylenetetrahydrofolate <=> 5-Methyltetrahydrofolate. 5-Methyltetrahydrofolate + NAD+ <=> 5,10-Methylenetetrahydrofolate + NADH + H+ (R07168, EC 1.5.1.54). Catalysed by methylenetetrahydrofolate reductase (NADH): AKL02_011070, metF (AKL02_017475).
  Maleic acid <=> Fumarate (R01087, EC 5.2.1.1). Catalysed by maleate isomerase: AKL02_019740.
  (2R)-3-Sulfolactate <=> 3-Sulfopyruvate. (2R)-3-Sulfolactate + NAD+ <=> 3-Sulfopyruvate + NADH + H+ (R07136, EC 1.1.1.37). Catalysed by malate dehydrogenase: AKL02_002845, mdh.
  D-Galactonate <=> 2-Dehydro-3-deoxy-D-galactonate. D-Galactonate <=> 2-Dehydro-3-deoxy-D-galactonate + H2O (R03033, EC 4.2.1.6). Catalysed by galactonate dehydratase: dgoD (AKL02_004465).
  Trimethylamine <=> 2-(Methylthio)ethanesulfonate. Trimethylamine + Coenzyme M <=> 2-(Methylthio)ethanesulfonate + Dimethylamine (R09124, EC 2.1.1.250). Catalysed by trimethylamine---corrinoid protein Co-methyltransferase: AKL02_009940.
  S,S-Dimethyl-beta-propiothetin <=> Dimethyl sulfide + Acrylic acid (R02574, EC 4.4.1.3). Catalysed by dimethylpropiothetin dethiomethylase: AKL02_009210.
  3-Oxopropanoate <=> Acetyl-CoA. 3-Oxopropanoate + CoA + NAD+ <=> Acetyl-CoA + CO2 + NADH + H+ (R00705, EC 1.2.1.18, 1.2.1.27). Catalysed by malonate-semialdehyde dehydrogenase (acetylating) / methylmalonate-semialdehyde dehydrogenase: AKL02_007390.
  3-Oxopropanoate <=> Acetyl-CoA. 3-Oxopropanoate + CoA + NADP+ <=> Acetyl-CoA + CO2 + NADPH + H+ (R00706, EC 1.2.1.18). Catalysed by malonate-semialdehyde dehydrogenase (acetylating) / methylmalonate-semialdehyde dehydrogenase: AKL02_007390.
  D-Fructose 6-phosphate <=> D-Fructose 1,6-bisphosphate. ATP + D-Fructose 6-phosphate <=> ADP + D-Fructose 1,6-bisphosphate (R00756, EC 2.7.1.11). Catalysed by 6-phosphofructokinase 2: AKL02_005800.
  Oxaloacetate <=> Phosphoenolpyruvate. ATP + Oxaloacetate <=> ADP + Phosphoenolpyruvate + CO2 (R00341, EC 4.1.1.49). Catalysed by phosphoenolpyruvate carboxykinase (ATP): AKL02_018765.
  Nitrate <=> Nitrite. Nitrate + Hydroquinone <=> Nitrite + Quinone + H2O (R09497, EC 1.7.5.1). Catalysed by nitrate reductase / nitrite oxidoreductase, alpha subunit: AKL02_017615; nitrate reductase / nitrite oxidoreductase, beta subunit: narH; nitrate reductase gamma subunit: narI.
  Thiosulfate <=> Tetrathionate. 2 Thiosulfate + 2 Ferricytochrome c <=> Tetrathionate + 2 Ferrocytochrome c (R00029, EC 1.8.2.2). Catalysed by thiosulfate dehydrogenase: AKL02_011395.
  Thiosulfate <=> Sulfate. Thiosulfate + 5 H2O + 8 Ferricytochrome c <=> 2 Sulfate + 8 Ferrocytochrome c + 10 H+ (R10151). Catalysed by L-cysteine S-thiosulfotransferase: soxA (AKL02_013815); L-cysteine S-thiosulfotransferase: soxX (AKL02_013830); S-sulfosulfanyl-L-cysteine sulfohydrolase: soxB (AKL02_013810); sulfane dehydrogenase subunit SoxC: soxC (AKL02_013805); sulfur-oxidizing protein SoxY: soxY (AKL02_013825); sulfur-oxidizing protein SoxZ: soxZ (AKL02_013820); S-disulfanyl-L-cysteine oxidoreductase SoxD: AKL02_013800.
  (Z)-But-2-ene-1,2,3-tricarboxylate <=> (2S,3R)-3-Hydroxybutane-1,2,3-tricarboxylate. (2S,3R)-3-Hydroxybutane-1,2,3-tricarboxylate <=> (Z)-But-2-ene-1,2,3-tricarboxylate + H2O (R04425, EC 4.2.1.99). Catalysed by aconitate hydratase A / 2-methylisocitrate dehydratase: acnA.
  Acetaldehyde <=> Acetate. Acetaldehyde + NAD+ + H2O <=> Acetate + NADH + H+ (R00710, EC 1.2.1.3). Catalysed by aldehyde dehydrogenase (NAD+): AKL02_001860, AKL02_006145, AKL02_014110, AKL02_018940.
  Acetaldehyde <=> Acetate. Acetaldehyde + NADP+ + H2O <=> Acetate + NADPH + H+ (R00711, EC 1.2.1.-). Catalysed by aldehyde dehydrogenase: AKL02_010840.
  Glycolate <=> Glyoxylate. Glycolate + NADP+ <=> Glyoxylate + NADPH + H+ (R00465, EC 1.1.1.79). Catalysed by glyoxylate/hydroxypyruvate reductase: AKL02_015385.
  Glycolate <=> Glyoxylate. Glycolate + Oxygen <=> Glyoxylate + Hydrogen peroxide (R00475, EC 1.1.3.15). Catalysed by glycolate dehydrogenase FAD-linked subunit: AKL02_014080; glycolate dehydrogenase FAD-binding subunit: AKL02_014075; glycolate dehydrogenase iron-sulfur subunit: glcF (AKL02_014070).
  Glycolate <=> Glyoxylate. Glycolate + Acceptor <=> Glyoxylate + Reduced acceptor (R00476, EC 1.1.99.14). Catalysed by glycolate dehydrogenase FAD-linked subunit: AKL02_014080; glycolate dehydrogenase FAD-binding subunit: AKL02_014075; glycolate dehydrogenase iron-sulfur subunit: glcF.
  Glycolate <=> Glyoxylate. Glycolate + NAD+ <=> Glyoxylate + NADH + H+ (R00717, EC 1.1.1.26). Catalysed by glyoxylate reductase: AKL02_016100.
  Succinate <=> Succinyl-CoA. Succinyl-CoA + Acetate <=> Acetyl-CoA + Succinate (R10343, EC 2.8.3.18). Catalysed by succinyl-CoA:acetate CoA-transferase: AKL02_008010.
  (S)-Malate <=> Glyoxylate. (S)-Malate + CoA <=> Acetyl-CoA + H2O + Glyoxylate (R00472, EC 2.3.3.9). Catalysed by malate synthase: AKL02_012610.
  Pyruvate <=> Phosphoenolpyruvate. ATP + Pyruvate <=> ADP + Phosphoenolpyruvate (R00200, EC 2.7.1.40). Catalysed by pyruvate kinase: pyk (AKL02_016880).
  Pyruvate <=> Acetyl-CoA. Pyruvate + CoA + NAD+ <=> Acetyl-CoA + CO2 + NADH + H+ (R00209, EC 1.2.1.104). Catalysed by pyruvate dehydrogenase E1 component subunit alpha: pdhA (AKL02_011555); pyruvate dehydrogenase E1 component subunit beta: AKL02_011560; pyruvate dehydrogenase E1 component: AKL02_015095; dihydrolipoyl dehydrogenase: lpdA (AKL02_005470), AKL02_006470, lpdA (AKL02_007890); pyruvate dehydrogenase E2 component (dihydrolipoyllysine-residue acetyltransferase): AKL02_004565, AKL02_011565.
  Pyruvate + Succinate semialdehyde <=> 2,4-Dihydroxyhept-2-enedioate. Succinate semialdehyde + Pyruvate <=> 2,4-Dihydroxyhept-2-enedioate (R01647, EC 4.1.2.52). Catalysed by 4-hydroxy-2-oxoheptanedioate aldolase: AKL02_020880.
  Succinate semialdehyde <=> Succinate. Succinate semialdehyde + NAD+ + H2O <=> Succinate + NADH + H+ (R00713, EC 1.2.1.16). Catalysed by succinate-semialdehyde dehydrogenase / glutarate-semialdehyde dehydrogenase: AKL02_001845, AKL02_009025, AKL02_016805, AKL02_019615.
  Succinate semialdehyde <=> Succinate. Succinate semialdehyde + NADP+ + H2O <=> Succinate + NADPH + H+ (R00714, EC 1.2.1.16, 1.2.1.79). Catalysed by succinate-semialdehyde dehydrogenase / glutarate-semialdehyde dehydrogenase: AKL02_001845, AKL02_009025, AKL02_016805, AKL02_019615.
  (S)-3-Hydroxybutanoyl-CoA <=> Acetoacetyl-CoA. (S)-3-Hydroxybutanoyl-CoA + NADP+ <=> Acetoacetyl-CoA + NADPH + H+ (R01976, EC 1.1.1.157). Catalysed by 3-hydroxybutyryl-CoA dehydrogenase: AKL02_018725.
  4-Methylcatechol <=> 3-Methyl-cis,cis-hexadienedioate. 4-Methylcatechol + Oxygen <=> 3-Methyl-cis,cis-hexadienedioate (R05299, EC 1.13.11.1). Catalysed by catechol 1,2-dioxygenase: AKL02_008295.
  3-Methyl-cis,cis-hexadienedioate <=> 3-Methylmuconolactone (R09229, EC 5.5.1.1). Catalysed by muconate cycloisomerase: AKL02_008290.
  Oxaloacetate + Glycine <=> Glyoxylate + L-Aspartate. Glycine + Oxaloacetate <=> Glyoxylate + L-Aspartate (R00373, EC 2.6.1.35). Catalysed by glycine---oxaloacetate transaminase: AKL02_015700.
  L-Glutamate <=> L-Glutamine. 2 L-Glutamate + NADP+ <=> L-Glutamine + 2-Oxoglutarate + NADPH + H+ (R00114, EC 1.4.1.13). Catalysed by glutamate synthase (NADPH) large chain: gltB; glutamate synthase (NADPH) small chain: AKL02_000085.
  2-Oxoglutarate <=> Succinyl-CoA. 2-Oxoglutarate + CoA + NAD+ <=> Succinyl-CoA + CO2 + NADH + H+ (R08549, EC 1.2.1.105). Catalysed by 2-oxoglutarate dehydrogenase E1 component: AKL02_005485; dihydrolipoyl dehydrogenase: lpdA, AKL02_006470; 2-oxoglutarate dehydrogenase E2 component (dihydrolipoamide succinyltransferase): odhB (AKL02_005480).
  4-Aminobutanoate <=> Succinate semialdehyde. 4-Aminobutanoate + 2-Oxoglutarate <=> Succinate semialdehyde + L-Glutamate (R01648, EC 2.6.1.19). Catalysed by 4-aminobutyrate aminotransferase: AKL02_016800.
  4-Aminobutanoate <=> Succinate semialdehyde. 4-Aminobutanoate + Pyruvate <=> Succinate semialdehyde + L-Alanine (R10178, EC 2.6.1.96). Catalysed by 4-aminobutyrate---pyruvate transaminase: AKL02_006070.
  L-Glutamate <=> L-Glutamyl-tRNA(Glu). tRNA(Glu) + L-Glutamate + ATP <=> L-Glutamyl-tRNA(Glu) + Diphosphate + AMP (R05578, EC 6.1.1.17). Catalysed by glutamyl-tRNA synthetase: AKL02_005825, AKL02_013705.
  5-Aminolevulinate <=> Porphobilinogen. 2 5-Aminolevulinate <=> Porphobilinogen + 2 H2O (R00036, EC 4.2.1.24). Catalysed by porphobilinogen synthase: hemB (AKL02_010190).
  Porphobilinogen <=> Hydroxymethylbilane. 4 Porphobilinogen + H2O <=> Hydroxymethylbilane + 4 Ammonia (R00084, EC 2.5.1.61). Catalysed by hydroxymethylbilane synthase: hemC (AKL02_015540).
  Hydroxymethylbilane <=> Uroporphyrinogen III. Hydroxymethylbilane <=> Uroporphyrinogen III + H2O (R03165, EC 4.2.1.75). Catalysed by uroporphyrinogen-III synthase: AKL02_020140.
  Uroporphyrinogen III <=> Precorrin 2. 2 S-Adenosyl-L-methionine + Uroporphyrinogen III <=> 2 S-Adenosyl-L-homocysteine + Precorrin 2 (R03194, EC 2.1.1.107). Catalysed by uroporphyrin-III C-methyltransferase: cobA (AKL02_007815).
  3-Phospho-D-glycerate <=> 3-Phosphonooxypyruvate. 3-Phospho-D-glycerate + NAD+ <=> 3-Phosphonooxypyruvate + NADH + H+ (R01513, EC 1.1.1.95). Catalysed by D-3-phosphoglycerate dehydrogenase / 2-oxoglutarate reductase: AKL02_000930.
  D-Ribose 5-phosphate <=> 5-Phospho-alpha-D-ribose 1-diphosphate. ATP + D-Ribose 5-phosphate <=> AMP + 5-Phospho-alpha-D-ribose 1-diphosphate (R01049, EC 2.7.6.1). Catalysed by ribose-phosphate pyrophosphokinase: AKL02_006210.
  D-Lysine <=> 6-Amino-2-oxohexanoate. D-Lysine + 2-Oxo acid <=> 6-Amino-2-oxohexanoate + D-Amino acid (R02851, EC 2.6.1.21). Catalysed by D-alanine transaminase: AKL02_016900.
  L-Serine <=> O-Acetyl-L-serine. L-Serine + Acetyl-CoA <=> O-Acetyl-L-serine + CoA (R00586, EC 2.3.1.30). Catalysed by serine O-acetyltransferase: cysE (AKL02_011575).
  Hydrogen sulfide + O-Acetyl-L-serine <=> Acetate + L-Cysteine. O-Acetyl-L-serine + Hydrogen sulfide <=> L-Cysteine + Acetate (R00897, EC 2.5.1.47). Catalysed by cysteine synthase: AKL02_009660, cysK (AKL02_015860).
  L-Serine <=> 5,10-Methylenetetrahydromethanopterin. L-Serine + 5,6,7,8-Tetrahydromethanopterin <=> 5,10-Methylenetetrahydromethanopterin + Glycine + H2O (R09099, EC 2.1.2.1). Catalysed by glycine hydroxymethyltransferase: AKL02_017155.
  2-Phospho-D-glycerate <=> 3-Phospho-D-glycerate (R01518, EC 5.4.2.12). Catalysed by 2,3-bisphosphoglycerate-independent phosphoglycerate mutase: AKL02_020325.
  alpha-D-Glucose 6-phosphate <=> beta-D-Fructose 6-phosphate (R02740, EC 5.3.1.9). Catalysed by glucose-6-phosphate isomerase: pgi.
  Toluate <=> cis-1,2-Dihydroxy-4-methylcyclohexa-3,5-diene-1-carboxylate. Toluate + Oxygen + NADPH + H+ <=> cis-1,2-Dihydroxy-4-methylcyclohexa-3,5-diene-1-carboxylate + NADP+ (R05291, EC 1.14.12.-). Catalysed by benzoate/toluate 1,2-dioxygenase subunit alpha: AKL02_003780; benzoate/toluate 1,2-dioxygenase subunit beta: benB; benzoate/toluate 1,2-dioxygenase reductase component: AKL02_003790.
  cis-1,2-Dihydroxy-4-methylcyclohexa-3,5-diene-1-carboxylate <=> 4-Methylcatechol. cis-1,2-Dihydroxy-4-methylcyclohexa-3,5-diene-1-carboxylate + NADP+ <=> 4-Methylcatechol + CO2 + NADPH + H+ (R05293, EC 1.3.1.67). Catalysed by dihydroxycyclohexadiene carboxylate dehydrogenase: AKL02_003795.
  Benzene-1,2,4-triol <=> 2-Maleylacetate. Benzene-1,2,4-triol + Oxygen <=> 2-Maleylacetate (R03891, EC 1.13.11.37). Catalysed by hydroxyquinol 1,2-dioxygenase: AKL02_012960.
  Benzene-1,2,4-triol <=> 3-Hydroxy-cis,cis-muconate. Benzene-1,2,4-triol + Oxygen <=> 3-Hydroxy-cis,cis-muconate (R04061, EC 1.13.11.37). Catalysed by hydroxyquinol 1,2-dioxygenase: AKL02_012960.
  Phenol <=> Catechol. Phenol + Oxygen + NADPH + H+ <=> Catechol + NADP+ + H2O (R00815, EC 1.14.13.7). Catalysed by phenol 2-monooxygenase (NADPH): AKL02_004815.
  3,4-Dihydroxybenzoate <=> 3-Carboxy-cis,cis-muconate. 3,4-Dihydroxybenzoate + Oxygen <=> 3-Carboxy-cis,cis-muconate (R01631, EC 1.13.11.3). Catalysed by protocatechuate 3,4-dioxygenase, alpha subunit: pcaG (AKL02_012270); protocatechuate 3,4-dioxygenase, beta subunit: pcaH (AKL02_012275).
  Formate <=> CO2. Formate + NAD+ <=> H+ + CO2 + NADH (R00519, EC 1.17.1.9). Catalysed by formate dehydrogenase major subunit: fdhF (AKL02_017270); formate dehydrogenase iron-sulfur subunit: AKL02_017275; formate dehydrogenase subunit delta: AKL02_017260; formate dehydrogenase subunit gamma: AKL02_017280.
  4-Hydroxybenzoate <=> 3,4-Dihydroxybenzoate. 4-Hydroxybenzoate + Oxygen + NADPH + H+ <=> 3,4-Dihydroxybenzoate + NADP+ + H2O (R01298, EC 1.14.13.2). Catalysed by p-hydroxybenzoate 3-monooxygenase: pobA (AKL02_012255).
  Benzoate <=> (1R,6S)-1,6-Dihydroxycyclohexa-2,4-diene-1-carboxylate. Benzoate + NADPH + H+ + Oxygen <=> (1R,6S)-1,6-Dihydroxycyclohexa-2,4-diene-1-carboxylate + NADP+ (R05622, EC 1.14.12.10). Catalysed by benzoate/toluate 1,2-dioxygenase subunit alpha: AKL02_003780; benzoate/toluate 1,2-dioxygenase subunit beta: benB; benzoate/toluate 1,2-dioxygenase reductase component: AKL02_003790.
  2,3-Dihydroxytoluene <=> 2-Hydroxy-6-keto-2,4-heptadienoate. 2,3-Dihydroxytoluene + Oxygen <=> 2-Hydroxy-6-keto-2,4-heptadienoate (R04089, EC 1.13.11.2). Catalysed by catechol 2,3-dioxygenase: AKL02_011190.
  S-(Hydroxymethyl)glutathione <=> S-Formylglutathione. S-(Hydroxymethyl)glutathione + NAD+ <=> S-Formylglutathione + NADH + H+ (R06983, EC 1.1.1.284). Catalysed by S-(hydroxymethyl)glutathione dehydrogenase / alcohol dehydrogenase: AKL02_013980.
  S-Formylglutathione <=> Formate. S-Formylglutathione + H2O <=> Formate + Glutathione (R00527, EC 3.1.2.12). Catalysed by S-formylglutathione hydrolase: fghA (AKL02_000845).
  3-Cresol <=> 2,3-Dihydroxytoluene. 3-Cresol + Oxygen + NADPH + H+ <=> 2,3-Dihydroxytoluene + NADP+ + H2O (R03566, EC 1.14.13.7). Catalysed by phenol 2-monooxygenase (NADPH): AKL02_004815.
  Coenzyme F420 <=> Reduced coenzyme F420. Coenzyme F420 + Hydrogen <=> Reduced coenzyme F420 (R03025, EC 1.12.98.1). Catalysed by coenzyme F420 hydrogenase subunit beta: AKL02_013570.
  D-Gluconic acid <=> 6-Phospho-D-gluconate. ATP + D-Gluconic acid <=> ADP + 6-Phospho-D-gluconate (R01737, EC 2.7.1.12). Catalysed by gluconokinase: AKL02_004880.
  2-Dehydro-3-deoxy-D-gluconate <=> (4S)-4,6-Dihydroxy-2,5-dioxohexanoate. 2-Dehydro-3-deoxy-D-gluconate + NAD+ <=> (4S)-4,6-Dihydroxy-2,5-dioxohexanoate + NADH + H+ (R01542, EC 1.1.1.127). Catalysed by 2-dehydro-3-deoxy-D-gluconate 5-dehydrogenase: kduD (AKL02_003735).
  L-Aspartate 4-semialdehyde <=> (2S,4S)-4-Hydroxy-2,3,4,5-tetrahydrodipicolinate. L-Aspartate 4-semialdehyde + Pyruvate <=> (2S,4S)-4-Hydroxy-2,3,4,5-tetrahydrodipicolinate + H2O (R10147, EC 4.3.3.7). Catalysed by 4-hydroxy-tetrahydrodipicolinate synthase: AKL02_002120.
  5-Hydroxyectoine <=> (2S,3S)-2-Acetamido-3-hydroxy-4-aminobutyrate. 5-Hydroxyectoine + H2O <=> (2S,3S)-2-Acetamido-3-hydroxy-4-aminobutyrate (R13638, EC 3.5.4.44). Catalysed by ectoine hydrolase: AKL02_015690.
  3-Hydroxypimeloyl-CoA <=> 3-Oxopimeloyl-CoA. 3-Hydroxypimeloyl-CoA + NAD+ <=> 3-Oxopimeloyl-CoA + NADH + H+ (R05305, EC 1.1.1.35). Catalysed by 3-hydroxyacyl-CoA dehydrogenase / enoyl-CoA hydratase / 3-hydroxybutyryl-CoA epimerase: AKL02_001010; 3-hydroxyacyl-CoA dehydrogenase: AKL02_006685.
  3-Oxopimeloyl-CoA <=> Glutaryl-CoA. 3-Oxopimeloyl-CoA + CoA <=> Glutaryl-CoA + Acetyl-CoA (R05586, EC 2.3.1.16). Catalysed by acetyl-CoA acyltransferase: AKL02_016740.
  Xanthine <=> Urate. Xanthine + NAD+ + H2O <=> Urate + NADH + H+ (R02103, EC 1.17.1.4). Catalysed by xanthine dehydrogenase YagR molybdenum-binding subunit: AKL02_004985; xanthine dehydrogenase YagS FAD-binding subunit: AKL02_004990; xanthine dehydrogenase small subunit: xdhA (AKL02_015420); xanthine dehydrogenase large subunit: xdhB (AKL02_015425); xanthine dehydrogenase YagT iron-sulfur-binding subunit: AKL02_004995.
  5-Hydroxyisourate <=> 5-Hydroxy-2-oxo-4-ureido-2,5-dihydro-1H-imidazole-5-carboxylate. 5-Hydroxyisourate + H2O <=> 5-Hydroxy-2-oxo-4-ureido-2,5-dihydro-1H-imidazole-5-carboxylate (R06601, EC 3.5.2.17). Catalysed by 5-hydroxyisourate hydrolase: uraH (AKL02_006495).
  (S)-Allantoin <=> Allantoate. (S)-Allantoin + H2O <=> Allantoate (R02425, EC 3.5.2.5). Catalysed by allantoinase: puuE (AKL02_001690).
  Urea <=> HCO3- + Ammonia. Urea + 2 H2O <=> HCO3- + 2 Ammonia (R13420, EC 3.5.1.5). Catalysed by urease subunit alpha: ureC (AKL02_014505); urease subunit beta: AKL02_014510; urease subunit gamma: AKL02_014520.
  Ammonia <=> L-Glutamine. ATP + L-Glutamate + Ammonia <=> ADP + Orthophosphate + L-Glutamine (R00253, EC 6.3.1.2). Catalysed by glutamine synthetase: AKL02_000205, AKL02_004235, AKL02_005755, glnA (AKL02_011720), AKL02_016200.
  (S)-Ureidoglycine <=> (S)-Ureidoglycolate. (S)-Ureidoglycine + H2O <=> (S)-Ureidoglycolate + Ammonia (R05554, EC 3.5.3.26). Catalysed by (S)-ureidoglycine aminohydrolase: AKL02_001695.
  (S)-Allantoin <=> (R)(-)-Allantoin (R03925, EC 5.1.99.3). Catalysed by allantoin racemase: AKL02_010885.
  Acrylic acid <=> Acrylamide. Acrylic acid + Ammonia <=> Acrylamide + H2O (R05551, EC 3.5.1.4). Catalysed by amidase: AKL02_001640.
  3'-Phosphoadenylyl sulfate <=> Adenylyl sulfate. 3'-Phosphoadenylyl sulfate + H2O <=> Adenylyl sulfate + Orthophosphate (R00508, EC 3.1.3.7). Catalysed by 3'(2'), 5'-bisphosphate nucleotidase: cysQ (AKL02_000320).
  O-Succinyl-L-homoserine + Hydrogen sulfide <=> L-Homocysteine + Succinate (R01288, EC 2.5.1.-). Catalysed by O-succinylhomoserine sulfhydrylase: AKL02_006895.
  Hydrogen sulfide <=> Polysulfide. n Hydrogen sulfide + n Quinone <=> Polysulfide + n Hydroquinone (R10152, EC 1.8.5.4). Catalysed by sulfide:quinone oxidoreductase: AKL02_015460.
  3-Oxoadipate <=> 2-Maleylacetate. 3-Oxoadipate + NAD+ <=> 2-Maleylacetate + NADH + H+ (R02988, EC 1.3.1.32). Catalysed by maleylacetate reductase: AKL02_012965.
